Pathway: Metabolic pathways - Luteimicrobium xylanilyticum (part 4 of 7)
KEGG pathway lxl01100
Organism: Luteimicrobium xylanilyticum (Prokaryotes > Bacteria > Actinomycetota > Luteimicrobium)
Derived from the reference map by orthology, which does not show that the pathway is active here.

Proline metabolism (module M00972, partly present)
3. (S)-1-Pyrroline-5-carboxylate <=> L-Proline. L-Proline + NAD+ <=> (S)-1-Pyrroline-5-carboxylate + NADH + H+ (R01248, EC 1.5.1.2). Catalysed by pyrroline-5-carboxylate reductase: proC. Alternatively: Reaction R01251 (proC), as in step 4 of module M00015.
4. L-Proline <=> (S)-1-Pyrroline-5-carboxylate. Reaction R01253 (putA), as in step 1 of module M00970.

Adenine ribonucleotide degradation, AMP => Urate (module M00958, partly present)
1. AMP <=> IMP. Reaction R00181. No gene is listed for this step.
2. IMP <=> Inosine. IMP + H2O <=> Inosine + Orthophosphate (R01126, EC 3.1.3.5). Catalysed by 5'-nucleotidase: KDY119_03137, KDY119_03141; 5'-nucleotidase: KDY119_03245.
3. From the substrate of step 1: AMP <=> Adenosine. AMP + H2O <=> Adenosine + Orthophosphate (R00183, EC 3.1.3.5). Catalysed by 5'-nucleotidase: KDY119_03137, KDY119_03141; 5'-nucleotidase: KDY119_03245.
4. Adenosine <=> Inosine. Adenosine + H2O <=> Inosine + Ammonia (R01560, EC 3.5.4.4). Catalysed by adenosine deaminase: KDY119_00792, KDY119_01148; purine-nucleoside/S-methyl-5'-thioadenosine phosphorylase / adenosine deaminase: yfiH (KDY119_01508).
5. Inosine <=> Hypoxanthine. Inosine + Orthophosphate <=> Hypoxanthine + alpha-D-Ribose 1-phosphate (R01863, EC 2.4.2.1). Catalysed by purine-nucleoside phosphorylase: punA (KDY119_01156); purine-nucleoside/S-methyl-5'-thioadenosine phosphorylase / adenosine deaminase: yfiH.
6. Hypoxanthine <=> Xanthine. Reaction R01768 or R01769. No gene is listed for this step.
7. Xanthine <=> Urate. Reaction R02103 or R02107. No gene is listed for this step.

Galactofuranan biosynthesis, decaprenyl phosphate + UDP-GlcNAc (+ dTDP-Rha/UDP-Galf) => GL-5 (module M00888, partly present)
1. Decaprenol phosphate + UDP-N-acetyl-D-glucosamine <=> GlcNAc-pyrophosphoryldecaprenol. UDP-N-acetyl-D-glucosamine + Decaprenol phosphate <=> UMP + GlcNAc-pyrophosphoryldecaprenol (R12075, EC 2.7.8.35). Catalysed by UDP-GlcNAc:undecaprenyl-phosphate/decaprenyl-phosphate GlcNAc-1-phosphate transferase: wecA (KDY119_02509).
2. GlcNAc-pyrophosphoryldecaprenol + dTDP-L-rhamnose <=> Rhamnosyl-N-acetyl-glucosaminyl-decaprenyl diphosphate. Reaction R12077. No gene is listed for this step.
3. Rhamnosyl-N-acetyl-glucosaminyl-decaprenyl diphosphate + UDP-alpha-D-galactofuranose <=> Glycolipid 3. UDP-alpha-D-galactofuranose + Rhamnosyl-N-acetyl-glucosaminyl-decaprenyl diphosphate <=> UDP + Glycolipid 3 (R12078, EC 2.4.1.287). Catalysed by rhamnopyranosyl-N-acetylglucosaminyl-diphospho-decaprenol beta-1,3/1,4-galactofuranosyltransferase: KDY119_02635.
4. Glycolipid 3 <=> Glycolipid 4. UDP-alpha-D-galactofuranose + Glycolipid 3 <=> UDP + Glycolipid 4 (R12079, EC 2.4.1.287). Catalysed by rhamnopyranosyl-N-acetylglucosaminyl-diphospho-decaprenol beta-1,3/1,4-galactofuranosyltransferase: KDY119_02635.
5. Glycolipid 4 <=> Glycolipid 5. UDP-alpha-D-galactofuranose + Glycolipid 4 <=> UDP + Glycolipid 5 (R12080, EC 2.4.1.288). Catalysed by galactofuranosylgalactofuranosylrhamnosyl-N-acetylglucosaminyl-diphospho-decaprenol beta-1,5/1,6-galactofuranosyltransferase: KDY119_02623.

Tyrosine biosynthesis, chorismate => HPP => tyrosine (module M00025, partly present)
1. Chorismate <=> Prephenate (R01715, EC 5.4.99.5). Catalysed by chorismate mutase: KDY119_01315; chorismate mutase: aroH (KDY119_01753).
2. Prephenate <=> 3-(4-Hydroxyphenyl)pyruvate. Prephenate + NAD+ <=> 3-(4-Hydroxyphenyl)pyruvate + CO2 + NADH + H+ (R01728, EC 1.3.1.12). Catalysed by prephenate dehydrogenase: KDY119_01105.
3. 3-(4-Hydroxyphenyl)pyruvate <=> L-Tyrosine. L-Tyrosine + 2-Oxoglutarate <=> 3-(4-Hydroxyphenyl)pyruvate + L-Glutamate (R00734, EC 2.6.1.9). Catalysed by histidinol-phosphate aminotransferase: hisC, KDY119_03339.

GABA (gamma-Aminobutyrate) shunt (module M00027, partly present)
1. L-Glutamate <=> 4-Aminobutanoate. L-Glutamate <=> 4-Aminobutanoate + CO2 (R00261, EC 4.1.1.15). Catalysed by glutamate decarboxylase: gadB.
2. 4-Aminobutanoate <=> Succinate semialdehyde. Reaction R01648 or R10178. No gene is listed for this step.
3. Succinate semialdehyde <=> Succinate. Succinate semialdehyde + NAD+ + H2O <=> Succinate + NADH + H+ (R00713, EC 1.2.1.16). Catalysed by succinate-semialdehyde dehydrogenase / glutarate-semialdehyde dehydrogenase: gabD (KDY119_00881), KDY119_01450. Alternatively: Succinate semialdehyde + NADP+ + H2O <=> Succinate + NADPH + H+ (R00714, EC 1.2.1.16, 1.2.1.79). Catalysed by succinate-semialdehyde dehydrogenase / glutarate-semialdehyde dehydrogenase: gabD, KDY119_01450.

Methionine degradation (module M00035, partly present)
1. L-Methionine <=> S-Adenosyl-L-methionine. Orthophosphate + Diphosphate + S-Adenosyl-L-methionine <=> ATP + L-Methionine + H2O (R00177, EC 2.5.1.6). Catalysed by S-adenosylmethionine synthetase: metK (KDY119_01845).
2. S-Adenosyl-L-methionine <=> S-Adenosyl-L-homocysteine. Reaction R04858. No gene is listed for this step.
3. S-Adenosyl-L-homocysteine <=> L-Homocysteine. S-Adenosyl-L-homocysteine + H2O <=> Adenosine + L-Homocysteine (R00192, EC 3.13.2.1). Catalysed by adenosylhomocysteinase: KDY119_02580.
4. L-Serine + L-Homocysteine <=> L-Cystathionine. L-Serine + L-Homocysteine <=> L-Cystathionine + H2O (R01290, EC 4.2.1.22). Catalysed by cystathionine beta-synthase: KDY119_02719.

C1-unit interconversion, prokaryotes (module M00140, partly present)
1. Tetrahydrofolate <=> 5,10-Methylenetetrahydrofolate. 5,10-Methylenetetrahydrofolate + Glycine + H2O <=> Tetrahydrofolate + L-Serine (R00945, EC 2.1.2.1). Catalysed by glycine hydroxymethyltransferase: glyA (KDY119_00955).
2. 5,10-Methylenetetrahydrofolate <=> 5,10-Methenyltetrahydrofolate. 5,10-Methylenetetrahydrofolate + NADP+ <=> 5,10-Methenyltetrahydrofolate + NADPH (R01220, EC 1.5.1.5). Catalysed by methylenetetrahydrofolate dehydrogenase (NADP+) / methenyltetrahydrofolate cyclohydrolase: folD (KDY119_00956).
3. 5,10-Methenyltetrahydrofolate <=> 10-Formyltetrahydrofolate. 5,10-Methenyltetrahydrofolate + H2O <=> 10-Formyltetrahydrofolate + H+ (R01655, EC 3.5.4.9). Catalysed by methylenetetrahydrofolate dehydrogenase (NADP+) / methenyltetrahydrofolate cyclohydrolase: folD.
4. 10-Formyltetrahydrofolate <=> Tetrahydrofolate. Reaction R00943. No gene is listed for this step.

Histidine degradation, histidine => N-formiminoglutamate => glutamate (module M00045, partly present)
1. L-Histidine <=> Urocanate. L-Histidine <=> Urocanate + Ammonia (R01168, EC 4.3.1.3). Catalysed by histidine ammonia-lyase: hutH (KDY119_00086).
2. Urocanate <=> 4-Imidazolone-5-propanoate. 4-Imidazolone-5-propanoate <=> Urocanate + H2O (R02914, EC 4.2.1.49). Catalysed by urocanate hydratase: hutU (KDY119_00087).
3. 4-Imidazolone-5-propanoate <=> N-Formimino-L-glutamate. 4-Imidazolone-5-propanoate + H2O <=> N-Formimino-L-glutamate (R02288, EC 3.5.2.7). Catalysed by imidazolonepropionase: hutI (KDY119_00090).
4. N-Formimino-L-glutamate <=> N-Formyl-L-glutamate. Reaction R02286. No gene is listed for this step.
5. N-Formyl-L-glutamate <=> L-Glutamate. Reaction R00525. No gene is listed for this step.

Assimilatory sulfate reduction, sulfate => H2S (module M00176, partly present)
1. Sulfate <=> Adenylyl sulfate. ATP + Sulfate <=> Diphosphate + Adenylyl sulfate (R00529, EC 2.7.7.4). Catalysed by sulfate adenylyltransferase subunit 1: cysN (KDY119_00915), KDY119_02595; sulfate adenylyltransferase subunit 2: cysD (KDY119_00916), KDY119_02596; sulfate adenylyltransferase: met3 (KDY119_02599).
2. Adenylyl sulfate <=> 3'-Phosphoadenylyl sulfate. Reaction R00509. No gene is listed for this step.
3. 3'-Phosphoadenylyl sulfate <=> Sulfite. Thioredoxin + 3'-Phosphoadenylyl sulfate <=> Thioredoxin disulfide + Sulfite + Adenosine 3',5'-bisphosphate (R02021, EC 1.8.4.8). Catalysed by phosphoadenosine phosphosulfate reductase: cysH (KDY119_00917).
4. Sulfite <=> Hydrogen sulfide. Hydrogen sulfide + 6 Oxidized ferredoxin + 3 H2O <=> Sulfite + 6 Reduced ferredoxin + 6 H+ (R00859, EC 1.8.7.1). Catalysed by sulfite reductase (ferredoxin): KDY119_00918.

Isoleucine biosynthesis, pyruvate => 2-oxobutanoate (module M00535, partly present)
1. Pyruvate <=> (R)-2-Methylmalate. Reaction R07399. No gene is listed for this step.
2. (R)-2-Methylmalate <=> 2-Methylmaleate. (R)-2-Methylmalate <=> 2-Methylmaleate + H2O (R03896, EC 4.2.1.35). Catalysed by 3-isopropylmalate/(R)-2-methylmalate dehydratase large subunit: leuC; 3-isopropylmalate/(R)-2-methylmalate dehydratase small subunit: leuD.
3. 2-Methylmaleate <=> D-erythro-3-Methylmalate. 2-Methylmaleate + H2O <=> D-erythro-3-Methylmalate (R03898, EC 4.2.1.35). Catalysed by 3-isopropylmalate/(R)-2-methylmalate dehydratase large subunit: leuC; 3-isopropylmalate/(R)-2-methylmalate dehydratase small subunit: leuD.
4. D-erythro-3-Methylmalate <=> 2-Oxobutanoate. 2-Oxobutanoate + CO2 + NADH + H+ <=> D-erythro-3-Methylmalate + NAD+ (R00994, EC 1.1.1.85). Catalysed by 3-isopropylmalate dehydrogenase: leuB.

Guanine ribonucleotide degradation, GMP => Urate (module M00959, partly present)
1. GMP <=> Guanosine. GMP + H2O <=> Guanosine + Orthophosphate (R01227, EC 3.1.3.5). Catalysed by 5'-nucleotidase: KDY119_03137, KDY119_03141; 5'-nucleotidase: KDY119_03245.
2. Guanosine <=> Guanine. Guanosine + Orthophosphate <=> Guanine + alpha-D-Ribose 1-phosphate (R02147, EC 2.4.2.1). Catalysed by purine-nucleoside phosphorylase: punA; purine-nucleoside/S-methyl-5'-thioadenosine phosphorylase / adenosine deaminase: yfiH.
3. Guanine <=> Xanthine. Guanine + H2O <=> Xanthine + Ammonia (R01676, EC 3.5.4.3). Catalysed by guanine deaminase: guaD (KDY119_00304), tadA (KDY119_03105).
4. Xanthine <=> Urate. Reaction R02103 or R02107. No gene is listed for this step.

Thiamine salvage pathway, HMP/HET => TMP (module M00899, partly present)
1. 5-(2-Hydroxyethyl)-4-methylthiazole <=> 4-Methyl-5-(2-phosphooxyethyl)thiazole. Reaction R04448. No gene is listed for this step.
2. New starting compound: 4-Amino-5-hydroxymethyl-2-methylpyrimidine <=> 4-Amino-2-methyl-5-(phosphooxymethyl)pyrimidine. ATP + 4-Amino-5-hydroxymethyl-2-methylpyrimidine <=> ADP + 4-Amino-2-methyl-5-(phosphooxymethyl)pyrimidine (R03471, EC 2.7.1.49). Catalysed by hydroxymethylpyrimidine/phosphomethylpyrimidine kinase: thiD.
3. 4-Amino-2-methyl-5-(phosphooxymethyl)pyrimidine <=> 4-Amino-5-hydroxymethyl-2-methylpyrimidine diphosphate. Reaction R04509 (thiD), as in step 7 of module M00895.
4. 4-Amino-5-hydroxymethyl-2-methylpyrimidine diphosphate + 4-Methyl-5-(2-phosphooxyethyl)thiazole <=> Thiamin monophosphate. 4-Amino-5-hydroxymethyl-2-methylpyrimidine diphosphate + 4-Methyl-5-(2-phosphooxyethyl)thiazole <=> Diphosphate + Thiamin monophosphate (R03223, EC 2.5.1.3). Catalysed by thiamine-phosphate pyrophosphorylase: thiE.

Glycogen degradation, glycogen => glucose-6P (module M00855, partly present)
1. Starch <=> D-Glucose 1-phosphate. Starch + Orthophosphate <=> Amylose + D-Glucose 1-phosphate (R02111, EC 2.4.1.1). Catalysed by glycogen phosphorylase: glgP (KDY119_01785); 4-alpha-glucanotransferase: malQ (KDY119_01289).
2. D-Glucose 1-phosphate <=> D-Glucose 6-phosphate (R08639, EC 5.4.2.2). Catalysed by phosphoglucomutase: KDY119_00211.

Further reactions
* Acetoacetyl-[acp] <=> (3R)-3-Hydroxybutanoyl-[acyl-carrier protein]. (3R)-3-Hydroxybutanoyl-[acyl-carrier protein] + NADP+ <=> Acetoacetyl-[acp] + NADPH + H+ (R04533, EC 1.1.1.100). Catalysed by 3-oxoacyl-[acyl-carrier protein] reductase: idnO (KDY119_00174), KDY119_03205.
* But-2-enoyl-[acyl-carrier protein] <=> Butyryl-[acp]. Butyryl-[acp] + NADP+ <=> But-2-enoyl-[acyl-carrier protein] + NADPH + H+ (R04430, EC 1.3.1.104). Catalysed by enoyl-[acyl-carrier protein] reductase III: KDY119_01212.
* Butyryl-[acp] + Malonyl-[acyl-carrier protein] <=> 3-Oxohexanoyl-[acp]. Butyryl-[acp] + Malonyl-[acyl-carrier protein] <=> 3-Oxohexanoyl-[acp] + CO2 + Acyl-carrier protein (R04952, EC 2.3.1.179). Catalysed by 3-oxoacyl-[acyl-carrier-protein] synthase II: fabF.
* 3-Oxohexanoyl-[acp] <=> (3R)-3-Hydroxyhexanoyl-[acyl-carrier protein]. (3R)-3-Hydroxyhexanoyl-[acyl-carrier protein] + NADP+ <=> 3-Oxohexanoyl-[acp] + NADPH + H+ (R04953, EC 1.1.1.100). Catalysed by 3-oxoacyl-[acyl-carrier protein] reductase: idnO, KDY119_03205.
* trans-Hex-2-enoyl-[acp] <=> Hexanoyl-[acp]. Hexanoyl-[acp] + NADP+ <=> trans-Hex-2-enoyl-[acp] + NADPH + H+ (R04956, EC 1.3.1.104). Catalysed by enoyl-[acyl-carrier protein] reductase III: KDY119_01212.
* Hexanoyl-[acp] + Malonyl-[acyl-carrier protein] <=> 3-Oxooctanoyl-[acp]. Hexanoyl-[acp] + Malonyl-[acyl-carrier protein] <=> 3-Oxooctanoyl-[acp] + CO2 + Acyl-carrier protein (R04957, EC 2.3.1.179). Catalysed by 3-oxoacyl-[acyl-carrier-protein] synthase II: fabF.
* 3-Oxooctanoyl-[acp] <=> (3R)-3-Hydroxyoctanoyl-[acyl-carrier protein]. (3R)-3-Hydroxyoctanoyl-[acyl-carrier protein] + NADP+ <=> 3-Oxooctanoyl-[acp] + NADPH + H+ (R04536, EC 1.1.1.100). Catalysed by 3-oxoacyl-[acyl-carrier protein] reductase: idnO, KDY119_03205.
* trans-Oct-2-enoyl-[acp] <=> Octanoyl-[acp]. Octanoyl-[acp] + NADP+ <=> trans-Oct-2-enoyl-[acp] + NADPH + H+ (R04959, EC 1.3.1.104). Catalysed by enoyl-[acyl-carrier protein] reductase III: KDY119_01212.
* Octanoyl-[acp] + Malonyl-[acyl-carrier protein] <=> 3-Oxodecanoyl-[acp]. Octanoyl-[acp] + Malonyl-[acyl-carrier protein] <=> 3-Oxodecanoyl-[acp] + CO2 + Acyl-carrier protein (R04960, EC 2.3.1.179). Catalysed by 3-oxoacyl-[acyl-carrier-protein] synthase II: fabF.
* 3-Oxodecanoyl-[acp] <=> (3R)-3-Hydroxydecanoyl-[acyl-carrier protein]. (3R)-3-Hydroxydecanoyl-[acyl-carrier protein] + NADP+ <=> 3-Oxodecanoyl-[acp] + NADPH (R04534, EC 1.1.1.100). Catalysed by 3-oxoacyl-[acyl-carrier protein] reductase: idnO, KDY119_03205.
* trans-Dec-2-enoyl-[acp] <=> Decanoyl-[acp]. Decanoyl-[acp] + NADP+ <=> trans-Dec-2-enoyl-[acp] + NADPH + H+ (R04962, EC 1.3.1.104). Catalysed by enoyl-[acyl-carrier protein] reductase III: KDY119_01212.
* Decanoyl-[acp] + Malonyl-[acyl-carrier protein] <=> 3-Oxododecanoyl-[acp]. Decanoyl-[acp] + Malonyl-[acyl-carrier protein] <=> 3-Oxododecanoyl-[acp] + CO2 + Acyl-carrier protein (R04963, EC 2.3.1.179). Catalysed by 3-oxoacyl-[acyl-carrier-protein] synthase II: fabF.
* 3-Oxododecanoyl-[acp] <=> (3R)-3-Hydroxydodecanoyl-[acyl-carrier protein]. (3R)-3-Hydroxydodecanoyl-[acyl-carrier protein] + NADP+ <=> 3-Oxododecanoyl-[acp] + NADPH + H+ (R04964, EC 1.1.1.100). Catalysed by 3-oxoacyl-[acyl-carrier protein] reductase: idnO, KDY119_03205.
* trans-Dodec-2-enoyl-[acp] <=> Dodecanoyl-[acyl-carrier protein]. Dodecanoyl-[acyl-carrier protein] + NADP+ <=> trans-Dodec-2-enoyl-[acp] + NADPH + H+ (R04725, EC 1.3.1.104). Catalysed by enoyl-[acyl-carrier protein] reductase III: KDY119_01212.
* Dodecanoyl-[acyl-carrier protein] + Malonyl-[acyl-carrier protein] <=> 3-Oxotetradecanoyl-[acp]. Dodecanoyl-[acyl-carrier protein] + Malonyl-[acyl-carrier protein] <=> 3-Oxotetradecanoyl-[acp] + CO2 + Acyl-carrier protein (R04726, EC 2.3.1.179). Catalysed by 3-oxoacyl-[acyl-carrier-protein] synthase II: fabF.
* 3-Oxotetradecanoyl-[acp] <=> (3R)-3-Hydroxytetradecanoyl-[acyl-carrier protein]. (3R)-3-Hydroxytetradecanoyl-[acyl-carrier protein] + NADP+ <=> 3-Oxotetradecanoyl-[acp] + NADPH + H+ (R04566, EC 1.1.1.100). Catalysed by 3-oxoacyl-[acyl-carrier protein] reductase: idnO, KDY119_03205.
* trans-Tetradec-2-enoyl-[acp] <=> Tetradecanoyl-[acp]. Tetradecanoyl-[acp] + NADP+ <=> trans-Tetradec-2-enoyl-[acp] + NADPH + H+ (R04967, EC 1.3.1.104). Catalysed by enoyl-[acyl-carrier protein] reductase III: KDY119_01212.
* Tetradecanoyl-[acp] + Malonyl-[acyl-carrier protein] <=> 3-Oxohexadecanoyl-[acp]. Tetradecanoyl-[acp] + Malonyl-[acyl-carrier protein] <=> 3-Oxohexadecanoyl-[acp] + CO2 + Acyl-carrier protein (R04968, EC 2.3.1.179). Catalysed by 3-oxoacyl-[acyl-carrier-protein] synthase II: fabF.
* 3-Oxohexadecanoyl-[acp] <=> (3R)-3-Hydroxypalmitoyl-[acyl-carrier protein]. (3R)-3-Hydroxypalmitoyl-[acyl-carrier protein] + NADP+ <=> 3-Oxohexadecanoyl-[acp] + NADPH + H+ (R04543, EC 1.1.1.100). Catalysed by 3-oxoacyl-[acyl-carrier protein] reductase: idnO, KDY119_03205.
* trans-Hexadec-2-enoyl-[acp] <=> Hexadecanoyl-[acp]. Hexadecanoyl-[acp] + NADP+ <=> trans-Hexadec-2-enoyl-[acp] + NADPH + H+ (R04970, EC 1.3.1.104). Catalysed by enoyl-[acyl-carrier protein] reductase III: KDY119_01212.
* 3-Oxopropanoate <=> 3-Hydroxypropanoate. 3-Hydroxypropanoate + NADP+ <=> 3-Oxopropanoate + NADPH + H+ (R09289, EC 1.1.1.-). Catalysed by 3-hydroxypropanoate dehydrogenase: rutE (KDY119_00869).
* Propanoyl-CoA <=> (S)-Methylmalonyl-CoA. ATP + Propanoyl-CoA + HCO3- <=> ADP + Orthophosphate + (S)-Methylmalonyl-CoA (R01859, EC 6.4.1.3). Catalysed by acetyl-CoA/propionyl-CoA/long-chain acyl-CoA carboxylase, biotin carboxylase, biotin carboxyl carrier protein: accC; propionyl-CoA/long-chain acyl-CoA carboxylase carboxyl transferase subunit: pccB (KDY119_01197).
* Long-chain trans-2-enoyl-[acyl-carrier protein] => Long-chain acyl-[acyl-carrier protein]. Long-chain acyl-[acyl-carrier protein] + NAD+ <=> Long-chain trans-2-enoyl-[acyl-carrier protein] + NADH + H+ (R13261, EC 1.3.1.118). Catalysed by meromycolic acid enoyl-[acyl-carrier protein] reductase: inhA (KDY119_01609).
* Very-long-chain trans-2-enoyl-[acyl-carrier protein] => Very-long-chain acyl-[acyl-carrier protein]. Very-long-chain acyl-[acyl-carrier protein] + NAD+ <=> Very-long-chain trans-2-enoyl-[acyl-carrier protein] + NADH + H+ (R13265, EC 1.3.1.118). Catalysed by meromycolic acid enoyl-[acyl-carrier protein] reductase: inhA.
* Ultra-long-chain mono-unsaturated trans-2-enoyl-[acyl-carrier protein] <=> Ultra-long-chain mono-unsaturated acyl-[acyl-carrier protein]. Ultra-long-chain mono-unsaturated acyl-[acyl-carrier protein] + NAD+ <=> Ultra-long-chain mono-unsaturated trans-2-enoyl-[acyl-carrier protein] + NADH + H+ (R13269, EC 1.3.1.118). Catalysed by meromycolic acid enoyl-[acyl-carrier protein] reductase: inhA.
* Ultra-long-chain di-unsaturated trans-2-enoyl-[acyl-carrier protein] <=> Ultra-long-chain di-unsaturated acyl-[acyl-carrier protein]. Ultra-long-chain di-unsaturated acyl-[acyl-carrier protein] + NAD+ <=> Ultra-long-chain di-unsaturated trans-2-enoyl-[acyl-carrier protein] + NADH + H+ (R13273, EC 1.3.1.118). Catalysed by meromycolic acid enoyl-[acyl-carrier protein] reductase: inhA.
* Catechol <=> 2-Hydroxymuconate semialdehyde. Catechol + Oxygen <=> 2-Hydroxymuconate semialdehyde (R00816, EC 1.13.11.2). Catalysed by catechol 2,3-dioxygenase: catE (KDY119_01033).
* 4-Methylcatechol <=> 2-Hydroxy-5-methyl-cis,cis-muconic semialdehyde. 4-Methylcatechol + Oxygen <=> 2-Hydroxy-5-methyl-cis,cis-muconic semialdehyde (R05295, EC 1.13.11.2). Catalysed by catechol 2,3-dioxygenase: catE.
* OPC8-CoA <=> trans-2-Enoyl-OPC8-CoA. OPC8-CoA + FAD <=> trans-2-Enoyl-OPC8-CoA + FADH2 (R07888, EC 1.3.3.6). Catalysed by acyl-CoA oxidase: KDY119_03202.
* 3-Oxo-OPC8-CoA <=> OPC6-CoA. OPC6-CoA + Acetyl-CoA <=> CoA + 3-Oxo-OPC8-CoA (R07891, EC 2.3.1.16). Catalysed by acetyl-CoA acyltransferase: fadA.
* OPC6-CoA <=> trans-2-Enoyl-OPC6-CoA. OPC6-CoA + FAD <=> trans-2-Enoyl-OPC6-CoA + FADH2 (R07892, EC 1.3.3.6). Catalysed by acyl-CoA oxidase: KDY119_03202.
* 3-Oxo-OPC6-CoA <=> OPC4-CoA. OPC4-CoA + Acetyl-CoA <=> CoA + 3-Oxo-OPC6-CoA (R07895, EC 2.3.1.16). Catalysed by acetyl-CoA acyltransferase: fadA.
* OPC4-CoA <=> trans-2-Enoyl-OPC4-CoA. OPC4-CoA + FAD <=> trans-2-Enoyl-OPC4-CoA + FADH2 (R07896, EC 1.3.3.6). Catalysed by acyl-CoA oxidase: KDY119_03202.
* 3-Oxo-OPC4-CoA <=> (+)-7-Isojasmonic acid CoA. (+)-7-Isojasmonic acid CoA + Acetyl-CoA <=> CoA + 3-Oxo-OPC4-CoA (R07899, EC 2.3.1.16). Catalysed by acetyl-CoA acyltransferase: fadA.
* 2-Oxoglutarate <=> L-Glutamate. L-Glutamate + NADP+ + H2O <=> 2-Oxoglutarate + Ammonia + NADPH + H+ (R00248, EC 1.4.1.13, 1.4.1.3). Catalysed by glutamate dehydrogenase (NAD(P)+): gdhA (KDY119_02672); glutamate synthase (NADPH) large chain: gltB (KDY119_01708); glutamate synthase (NADPH) small chain: gltD (KDY119_01709).
* D-Erythrose 4-phosphate + Glycerone phosphate <=> Sedoheptulose 1,7-bisphosphate. Sedoheptulose 1,7-bisphosphate <=> Glycerone phosphate + D-Erythrose 4-phosphate (R01829, EC 4.1.2.13). Catalysed by fructose-bisphosphate aldolase, class II: fbaA, KDY119_03242.
* 5'-Methylthioadenosine <=> S-Methyl-5-thio-D-ribose 1-phosphate. 5'-Methylthioadenosine + Orthophosphate <=> Adenine + S-Methyl-5-thio-D-ribose 1-phosphate (R01402, EC 2.4.2.28). Catalysed by 5'-methylthioadenosine phosphorylase: mtiP (KDY119_03620); purine-nucleoside/S-methyl-5'-thioadenosine phosphorylase / adenosine deaminase: yfiH.
* Geranylgeranyl diphosphate <=> Prephytoene diphosphate. 2 Geranylgeranyl diphosphate <=> Diphosphate + Prephytoene diphosphate (R02065, EC 2.5.1.32). Catalysed by 15-cis-phytoene synthase: KDY119_02696.
* Prephytoene diphosphate <=> 15-cis-Phytoene. Prephytoene diphosphate <=> Diphosphate + 15-cis-Phytoene (R04218, EC 2.5.1.32). Catalysed by 15-cis-phytoene synthase: KDY119_02696.
* Dolichyl phosphate D-mannose + [Protein]-L-serine <=> (Man)1 (Ser/Thr)1. Dolichyl phosphate D-mannose + [Protein]-L-serine <=> Dolichyl phosphate + G13027 (R07620, EC 2.4.1.109). Catalysed by dolichyl-phosphate-mannose-protein mannosyltransferase: pomT (KDY119_02862).
* CTP + D-Ribitol 5-phosphate <=> CDP-ribitol. CTP + D-Ribitol 5-phosphate <=> Diphosphate + CDP-ribitol (R02921, EC 2.7.7.40). Catalysed by D-ribitol-5-phosphate cytidylyltransferase: KDY119_02611.
* 5-Oxopentanoate <=> Glutarate. 5-Oxopentanoate + NAD+ + H2O <=> Glutarate + NADH + H+ (R02401, EC 1.2.1.20). Catalysed by succinate-semialdehyde dehydrogenase / glutarate-semialdehyde dehydrogenase: gabD, KDY119_01450.
* (S)-2-Hydroxyglutarate <=> 2-Oxoglutarate. (S)-2-Hydroxyglutarate + Quinone <=> 2-Oxoglutarate + Hydroquinone (R12217, EC 1.1.5.13). Catalysed by (S)-2-hydroxyglutarate dehydrogenase: glpA (KDY119_00845).
* Glutaryl-CoA <=> Crotonoyl-CoA. Glutaryl-CoA + Electron-transferring flavoprotein <=> Crotonoyl-CoA + Reduced electron-transferring flavoprotein + CO2 (R02488, EC 1.3.8.6). Catalysed by glutaryl-CoA dehydrogenase: gcdH (KDY119_03239).
* L-2-Aminoadipate <=> 2-Oxoadipate. L-2-Aminoadipate + 2-Oxoglutarate <=> 2-Oxoadipate + L-Glutamate (R01939, EC 2.6.1.39). Catalysed by 2-aminoadipate transaminase: lysN (KDY119_00009).
* D-Glycerate <=> 2-Phospho-D-glycerate. D-Glycerate + ATP <=> 2-Phospho-D-glycerate + ADP (R08572, EC 2.7.1.165). Catalysed by glycerate 2-kinase: glxK (KDY119_02690).
* 2-Phosphoglycolate <=> Glycolate. 2-Phosphoglycolate + H2O <=> Glycolate + Orthophosphate (R01334, EC 3.1.3.18). Catalysed by phosphoglycolate phosphatase: KDY119_03319.
* Glycolate + Oxygen <=> Glyoxylate + Hydrogen peroxide (R00475, EC 1.1.3.15). Catalysed by glycolate dehydrogenase FAD-linked subunit: KDY119_02258.
* Glyoxylate + L-Glutamate <=> 2-Oxoglutarate + Glycine. Glycine + 2-Oxoglutarate <=> Glyoxylate + L-Glutamate (R00372, EC 2.6.1.-). Catalysed by 2-aminoadipate transaminase: lysN.
* Glyoxylate <=> Glycine. L-Alanine + Glyoxylate <=> Pyruvate + Glycine (R00369, EC 2.6.1.-). Catalysed by 2-aminoadipate transaminase: lysN.
* Malonyl-[acp] methyl ester <=> 3-Ketoglutaryl-[acp] methyl ester. Malonyl-[acp] methyl ester + Malonyl-[acyl-carrier protein] <=> 3-Ketoglutaryl-[acp] methyl ester + CO2 + Acyl-carrier protein (R10115, EC 2.3.1.179). Catalysed by 3-oxoacyl-[acyl-carrier-protein] synthase II: fabF.
* 3-Ketoglutaryl-[acp] methyl ester <=> 3-Hydroxyglutaryl-[acp] methyl ester. 3-Ketoglutaryl-[acp] methyl ester + NADPH + H+ <=> 3-Hydroxyglutaryl-[acp] methyl ester + NADP+ (R10116, EC 1.1.1.100). Catalysed by 3-oxoacyl-[acyl-carrier protein] reductase: idnO, KDY119_03205.
* Glutaryl-[acp] methyl ester <=> 3-Ketopimeloyl-[acp] methyl ester. Glutaryl-[acp] methyl ester + Malonyl-[acyl-carrier protein] <=> 3-Ketopimeloyl-[acp] methyl ester + CO2 + Acyl-carrier protein (R10119, EC 2.3.1.179). Catalysed by 3-oxoacyl-[acyl-carrier-protein] synthase II: fabF.
* 3-Ketopimeloyl-[acp] methyl ester <=> 3-Hydroxypimeloyl-[acp] methyl ester. 3-Ketopimeloyl-[acp] methyl ester + NADPH + H+ <=> 3-Hydroxypimeloyl-[acp] methyl ester + NADP+ (R10120, EC 1.1.1.100). Catalysed by 3-oxoacyl-[acyl-carrier protein] reductase: idnO, KDY119_03205.
* 2-Methoxy-6-all-trans-polyprenyl-1,4-benzoquinol <=> 5-Methoxy-2-methyl-3-(all-trans-polyprenyl)benzene-1,4-diol. S-Adenosyl-L-methionine + 2-Methoxy-6-all-trans-polyprenyl-1,4-benzoquinol <=> S-Adenosyl-L-homocysteine + 5-Methoxy-2-methyl-3-(all-trans-polyprenyl)benzene-1,4-diol (R09737, EC 2.1.1.201). Catalysed by demethylmenaquinone methyltransferase / 2-methoxy-6-polyprenyl-1,4-benzoquinol methylase: KDY119_00725.
* D-Xylulose <=> D-Xylulose 5-phosphate. ATP + D-Xylulose <=> ADP + D-Xylulose 5-phosphate (R01639, EC 2.7.1.17). Catalysed by xylulokinase: KDY119_03258.
* N1-(5-Phospho-alpha-D-ribosyl)-5,6-dimethylbenzimidazole <=> alpha-Ribazole. N1-(5-Phospho-alpha-D-ribosyl)-5,6-dimethylbenzimidazole + H2O <=> alpha-Ribazole + Orthophosphate (R04594, EC 3.1.3.73). Catalysed by ribonuclease H / adenosylcobalamin/alpha-ribazole phosphatase: KDY119_02131.
* trans-Cinnamate <=> cis-3-(3-Carboxyethenyl)-3,5-cyclohexadiene-1,2-diol. trans-Cinnamate + Oxygen + NADH + H+ <=> cis-3-(3-Carboxyethenyl)-3,5-cyclohexadiene-1,2-diol + NAD+ (R06783, EC 1.14.12.19). Catalysed by 3-phenylpropionate/trans-cinnamate dioxygenase ferredoxin reductase component: hcaD (KDY119_00938), KDY119_01757; 3-phenylpropionate/trans-cinnamate dioxygenase ferredoxin component: KDY119_01594.
* 3-Oxoadipyl-CoA <=> Succinyl-CoA. Succinyl-CoA + Acetyl-CoA <=> CoA + 3-Oxoadipyl-CoA (R00829, EC 2.3.1.16). Catalysed by acetyl-CoA acyltransferase: fadA.
* L-Galactose <=> L-Galactono-1,4-lactone. L-Galactose + NAD+ <=> L-Galactono-1,4-lactone + NADH + H+ (R07675, EC 1.1.1.122). Catalysed by D-threo-aldose 1-dehydrogenase: KDY119_00623.
* (6Z,9Z,12Z,15Z,18Z,21Z)-Tetracosahexaenoyl-CoA => (2E,6Z,9Z,12Z,15Z,18Z,21Z)-Tetracosaheptaenoyl-CoA. (6Z,9Z,12Z,15Z,18Z,21Z)-Tetracosahexaenoyl-CoA + Oxygen <=> (2E,6Z,9Z,12Z,15Z,18Z,21Z)-Tetracosaheptaenoyl-CoA + Hydrogen peroxide (R07934, EC 1.3.3.6). Catalysed by acyl-CoA oxidase: KDY119_03202.
* (6Z,9Z,12Z,15Z,18Z)-Tetracosapentaenoyl-CoA => (2E,6Z,9Z,12Z,15Z,18Z)-Tetracosahexaenoyl-CoA. (6Z,9Z,12Z,15Z,18Z)-Tetracosapentaenoyl-CoA + Oxygen <=> (2E,6Z,9Z,12Z,15Z,18Z)-Tetracosahexaenoyl-CoA + Hydrogen peroxide (R07950, EC 1.3.3.6). Catalysed by acyl-CoA oxidase: KDY119_03202.
* Anthraniloyl-CoA <=> 2-Methylquinolin-4-ol. Anthraniloyl-CoA + 2 Malonyl-CoA <=> 2-Methylquinolin-4-ol + 3 CO2 + 3 CoA (R12049, EC 2.3.1.-). Catalysed by acyl carrier protein: KDY119_02154.
* Indoleglycerol phosphate <=> Indole. Indoleglycerol phosphate <=> Indole + D-Glyceraldehyde 3-phosphate (R02340, EC 4.2.1.20). Catalysed by tryptophan synthase alpha chain: trpA; tryptophan synthase beta chain: trpB.
* Acetate <=> Acetyl-CoA. ATP + Acetate + CoA <=> AMP + Diphosphate + Acetyl-CoA (R00235, EC 6.2.1.1). Catalysed by acetyl-CoA synthetase: KDY119_00497, KDY119_02457.
* 5,10-Methylenetetrahydrofolate <=> 5-Methyltetrahydrofolate. 5-Methyltetrahydrofolate + NAD+ <=> 5,10-Methylenetetrahydrofolate + NADH + H+ (R07168, EC 1.5.1.54). Catalysed by methylenetetrahydrofolate reductase (NADH): metF (KDY119_03686).
* 2-Oxo-3-hydroxy-4-phosphobutanoate <=> O-Phospho-4-hydroxy-L-threonine. O-Phospho-4-hydroxy-L-threonine + 2-Oxoglutarate <=> 2-Oxo-3-hydroxy-4-phosphobutanoate + L-Glutamate (R05085, EC 2.6.1.52). Catalysed by phosphoserine aminotransferase: serC.
* Pyridoxine phosphate <=> Pyridoxal phosphate. Pyridoxine phosphate + Oxygen <=> Hydrogen peroxide + Pyridoxal phosphate (R00278, EC 1.4.3.5). Catalysed by pyridoxamine 5'-phosphate oxidase: pdxH (KDY119_00092), KDY119_03108.
* Thiamin monophosphate <=> Thiamine. Thiamin monophosphate + H2O <=> Thiamine + Orthophosphate (R02135, EC 3.1.3.1, 3.1.3.100). Catalysed by alkaline phosphatase: phoA; ribosome biogenesis GTPase / thiamine phosphate phosphatase: rsgA (KDY119_02546).
* Maleamate <=> Maleic acid. Maleic acid + Ammonia <=> Maleamate + H2O (R03540, EC 3.5.1.107). Catalysed by maleamate amidohydrolase: nicF (KDY119_00199).
* L-Threonine <=> 2-Oxobutanoate. L-Threonine <=> 2-Oxobutanoate + Ammonia (R00996, EC 4.3.1.19). Catalysed by threonine dehydratase: ilvA (KDY119_02711).
* (Gal)1 (GlcNAc)2 (S)1 <=> (Gal)1 (GlcNAc)1 (S)1. G13074 + H2O <=> G01391 + N-Acetyl-D-glucosamine (R07809, EC 3.2.1.52). Catalysed by hexosaminidase: KDY119_02465, KDY119_02685, KDY119_02868.
* (Gal)1 (GlcNAc)2 (S)2 <=> (Gal)1 (GlcNAc)1 (S)1. G13073 + H2O <=> G01391 + N-Acetyl-D-glucosamine 6-sulfate (R07810, EC 3.2.1.52). Catalysed by hexosaminidase: KDY119_02465, KDY119_02685, KDY119_02868.
* Very-long-chain acyl-CoA <=> Very-long-chain alpha-carboxyacyl-CoA. ATP + Very-long-chain acyl-CoA + HCO3- <=> ADP + Orthophosphate + Very-long-chain alpha-carboxyacyl-CoA (R13256, EC 6.4.1.-). Catalysed by acetyl-CoA/propionyl-CoA/long-chain acyl-CoA carboxylase, biotin carboxylase, biotin carboxyl carrier protein: accC; propionyl-CoA/long-chain acyl-CoA carboxylase carboxyl transferase subunit: pccB.
